2025-01-08_Scott_draft-model-from-KBase-MSP-gapfilled (C-CoMP-STC/GEM-mit1002): Phenylalanine metabolism
Organism: an organism or community that the file does not name
7 reactions and 10 genes.
The model file names no subsystems; reactions are grouped by the subsystem or pathway that their identifiers have in BiGG, VMH, KEGG or MetaCyc, so a group may be only a fragment of its pathway.

reaction | equation | compartment | EC | gene rule | PMID
rxn01843_c0: 2-phenylacetamide amidohydrolase | H2O + H+ + 2-Phenylacetamide <-> NH3 + PACT | cytosol | 3.5.1.4 | 3639_gene | -
rxn00171_c0: acetaldehyde:NAD+ oxidoreductase (CoA-acetylating) | NAD + CoA + Acetaldehyde <-> NADH + Acetyl-CoA + H+ | cytosol | 1.2.1.10 | 1394_gene and 616_gene | -
rxn01315_c0: L-Phenylalanine,tetrahydrobiopterin:oxygen oxidoreductase (4-hydroxylating) | O2 + L-Phenylalanine + Tetrahydrobiopterin -> H2O + L-Tyrosine + Dihydrobiopterin | cytosol | 1.14.16.1 | 1115_gene | -
rxn04750_c0: (S)-3-hydroxyacyl-CoA:NAD+ oxidoreductase | NAD + 4 H+ + (3S)-3-Hydroxyadipyl-CoA <-> NADH + 3-Oxoadipyl-CoA | cytosol | 1.1.1.35, 1.1.1.157 | 1248_gene and 1681_gene | -
rxn00540_c0: 4-hydroxy-2-oxopentanoate pyruvate-lyase (acetaldehyde-forming) | Pyruvate + Acetaldehyde <-> 4-Hydroxy-2-oxovalerate | cytosol | 4.1.3.39 | 2018_gene | -
rxn01893_c0: 2-oxopent-4-enoate hydratase | H2O + Oxopent-4-enoate -> 4-Hydroxy-2-oxovalerate | cytosol | 4.2.1.80 | 3231_gene | -
rxn00493_c0: L-Phenylalanine:2-oxoglutarate aminotransferase | 2-Oxoglutarate + L-Phenylalanine <-> L-Glutamate + Phenylpyruvate | cytosol | 2.6.1.9, 2.6.1.58, 2.6.1.57, 2.6.1.5, 2.6.1.1 | 2183_gene or 2548_gene | -